MCF7_ecModel_deletions_AcCoA (SysBioChalmers/EnzymeConstrained_humanModels): Cholesterol metabolism
Organism: Homo sapiens
9 reactions and 9 genes.

- acetoacetyl-CoA [cytosol] + acetyl-CoA [cytosol] + H2O [cytosol] + 0.00666134 prot_Q01581 [extracellular] → CoA [cytosol] + HMG-CoA [cytosol]. (No1), encoded by HMGCS1.
- (R)-5-diphosphomevalonate [cytosol] + ATP [cytosol] + 6.17284e-05 prot_P53602 [extracellular] → ADP [cytosol] + CO2 [cytosol] + isopentenyl-pPP [cytosol] + Pi [cytosol]. (No1), encoded by MVD.
- dimethylallyl-PP + isopentenyl-pPP → pmet_HMR_1457 in the cytosol. (arm), encoded by GGPS1 or FDPS.
- geranyl-PP + isopentenyl-pPP → pmet_HMR_1460 in the cytosol. (arm), encoded by GGPS1 or FDPS.
- H+ [cytosol] + NADPH [cytosol] + zymosterol [cytosol] + 0.00162443 prot_Q15392 [extracellular] → cholestenol [cytosol] + NADP+ [cytosol]. (No1), encoded by DHCR24.
- acetoacetate [mitochondria] + ATP [mitochondria] + CoA [mitochondria] + 6.33714e-05 prot_Q86V21 [extracellular] → acetoacetyl-CoA [mitochondria] + AMP [mitochondria] + PPi [mitochondria]. (No1), encoded by AACS.
- HMG-CoA → pmet_HMR_1577 in the mitochondria. (arm), encoded by HMGCL or HMGCLL1.
- acetoacetyl-CoA [peroxisome] + CoA [peroxisome] + 9.4162e-06 prot_Q9BWD1 [extracellular] → 2 acetyl-CoA [peroxisome]. (No1), encoded by ACAT2.
- 2 acetyl-CoA [peroxisome] + 3.08642e-07 prot_Q9BWD1 [extracellular] → acetoacetyl-CoA [peroxisome] + CoA [peroxisome]. (reversible) (No1), encoded by ACAT2.